Purine metabolism in Helicobacter pylori
Subsystem of 210.7960 (emmamglass/ProbioticsAndWomensHealth), a genome-scale metabolic model of Helicobacter pylori. It holds 54 reactions and 39 genes.
The model file names no subsystems; reactions are grouped by the subsystem or pathway that their identifiers have in BiGG, VMH, KEGG or MetaCyc, so a group may be only a fragment of its pathway.
Identifiers like ahu:A6A40_03165 are KEGG genes, often of other species, which seem to stand in for this genome's matching genes.

1. Sulfate Adenylyltransferase, EC 2.7.7.4
   APS + PPi → Sulfate + ATP  (cytosol)
   Genes: ahu:A6A40_03165 or aol:S58_11700 or fla:SY85_11130 or pmob:HG718_01310 or bra:BRADO1063 or ccoi:YSU_00810

2. Adenylylsulfate Kinase, EC 2.7.1.25
   ATP + APS ⇌ 3-phosphoadenylylsulfate + ADP + H+  (cytosol)
   Genes: ahu:A6A40_03165 or aol:S58_11700 or pmob:HG718_01310 or bra:BRADO1063

3. Dgmp Phosphotransferase, EC 2.7.4.12, 2.7.4.8
   dGMP + ATP + H+ ⇌ dGDP + ADP  (cytosol)
   Genes: hpj:jhp_0304

4. 2'-Deoxyguanosine 5'-diphosphate:oxidized-thioredoxin, EC 1.17.4.1
   GDP + trdrd ⇌ H2O + dGDP + trdox  (cytosol)
   Genes: heg:HPGAM_05605 or hpj:jhp_0621

5. Dgdp Phosphotransferase, EC 2.7.4.6
   ATP + dGDP ⇌ dGTP + ADP  (cytosol)
   Genes: hpj:jhp_0184

6. 2'-Deoxyadenosine 5'-diphosphate:oxidized-thioredoxin, EC 1.17.4.1
   ADP + trdrd ⇌ dADP + H2O + trdox  (cytosol)
   Genes: heg:HPGAM_05605 or hpj:jhp_0621

7. Dadp Phosphotransferase, EC 2.7.4.6
   ATP + dADP ⇌ dATP + ADP  (cytosol)
   Genes: hpj:jhp_0184

8. Atp:Damp Phosphotransferase, EC 2.7.4.11, 2.7.4.3
   ATP + H+ + dAMP ⇌ ADP + dADP  (cytosol)
   Genes: hpj:jhp_0561

9. Adenylate Cyclase, Nucleus, EC 4.6.1.1
   ATP → cAMP + PPi + H+  (cytosol)
   Genes: lep:Lepto7376_4199 or oni:Osc7112_4342

10. Adenosine 3',5'-Phosphate 5'-Nucleotidohydrolase, Nucleus, EC 3.1.4.17, 3.1.4.53
   H2O + cAMP → AMP + H+  (cytosol)
   Genes: nga:Ngar_c25140

11. Guanylate Cyclase, Nucleus, EC 4.6.1.1, 4.6.1.2
   GTP → cGMP + PPi + H+  (cytosol)
   Genes: lep:Lepto7376_4199 or oni:Osc7112_4342

12. Diphosphate 5-Phospho-Alpha-D-Ribosyltransferase, EC 2.4.2.22, 2.4.2.7, 2.4.2.8
   Guanine + PRPP → PPi + H+ + GMP  (cytosol)
   Genes: syf:Synpcc7942_2454 or hpj:jhp_0672 or hpy:HP0572

13. Guanylate Kinase, EC 2.7.4.8
   GMP + ATP + H+ ⇌ GDP + ADP  (cytosol)
   Genes: hpj:jhp_0304

14. Inosine-5'-Phosphate:Nadp+ Oxidoreductase (Aminating), EC 1.6.6.8, 1.7.1.7
   NADPH + 2 H+ + GMP → IMP + NADP + NH3  (cytosol)
   Genes: hpj:jhp_0790

15. IMP dehydrogenase, EC 1.1.1.205
   H2O + NAD + IMP ⇌ NADH + H+ + XMP  (cytosol)
   Genes: hpj:jhp_0768

16. Gmp Synthetase, EC 6.3.4.1, 6.3.5.2
   XMP + ATP + NH3 → PPi + AMP + 3 H+ + GMP  (cytosol)
   Genes: hpi:hp908_1033

17. 5'-AMP nucleotidase, EC 3.1.3.5
   H2O + GMP ⇌ Guanosine + Phosphate  (cytosol)
   Genes: tnr:Thena_1171 or heg:HPGAM_04800

18. GMP synthase, EC 6.3.5.2
   H2O + ATP + L-Glutamine + XMP → PPi + AMP + L-Glutamate + 3 H+ + GMP  (cytosol)
   Genes: hpi:hp908_1033

19. Xanthosine 5'-Phosphate Phosphohydrolase, EC 3.1.3.5
   H2O + XMP → Xanthosine + Phosphate  (cytosol)
   Genes: tnr:Thena_1171 or heg:HPGAM_04800

20. 5'-AMP nucleotidase, EC 3.1.3.5, 3.1.3.99
   H2O + IMP ⇌ Inosine + Phosphate  (cytosol)
   Genes: tnr:Thena_1171 or heg:HPGAM_04800

21. ADENYLOSUCCINATE-SYNTHASE-RXN, EC 6.3.4.4
   GTP + L-Aspartate + IMP → Adenylosuccinate + Phosphate + GDP + 2 H+  (cytosol)
   Genes: heg:HPGAM_01445

22. 6-N-(1,2-dicarboxyethyl)AMP AMP-lyase, EC 4.3.2.2
   Adenylosuccinate ⇌ AMP + Fumarate  (cytosol)
   Genes: hpj:jhp_1039

23. 6-N-(1,2-Dicarboxyethyl)Amp Amp-Lyase, EC 4.3.2.2
   SAICAR ⇌ Fumarate + AICAR  (cytosol)
   Genes: hpj:jhp_1039

24. 1-(5'-Phosphoribosyl)-5-Amino-4-Imidazolecarboxamide:Pyrophosphate Phosphoribosyltransferase, EC 2.4.2.7
   5-Amino-4-imidazolecarboxyamide + PRPP → AICAR + PPi + H+  (cytosol)
   Genes: syf:Synpcc7942_2454 or hpy:HP0572

25. Adp-Ribose Pyrophosphatase, EC 3.6.1.-, 3.6.1.13, 3.6.1.21
   ADPribose + H2O → ribose-5-phosphate + AMP + 2 H+  (cytosol)
   Genes: noj:EJ995_08015

26. 3.6.4.9-RXN, EC 3.6.1.15, 3.6.1.3, 3.6.1.5
   H2O + ATP → ADP + Phosphate + H+  (cytosol)
   Genes: ask:EI285_07665 or hpi:hp908_0392 or heg:HPGAM_07910 or mmet:MCMEM_1767

27. APS:ATP adenylyltransferase, EC 2.7.7.53
   ATP + APS → AppppA + Sulfate + H+  (cytosol)
   Genes: trl:A3L10_05800 or heg:HPGAM_03830

28. ADP:ATP adenylyltransferase, EC 2.7.7.53
   ATP + ADP → Phosphate + H+ + AppppA  (cytosol)
   Genes: trl:A3L10_05800 or heg:HPGAM_03830

29. Gtp Diphosphokinase, EC 2.7.6.5
   ATP + GTP ⇌ Guanosine 5'-triphosphate,3'-diphosphate + AMP + 2 H+  (cytosol)
   Genes: heg:HPGAM_04000

30. Guanosine-5'-Triphosphate,3'-Diphosphate Pyrophosphatase, EC 3.6.1.11, 3.6.1.40
   H2O + Guanosine 5'-triphosphate,3'-diphosphate → Phosphate + H+ + Guanosine 3',5'-bis(diphosphate)  (cytosol)
   Genes: hpj:jhp_0263

31. Guanosine-3',5'-bis(diphosphate) 3'-pyrophosphohydrolase, EC 3.1.7.2
   Guanosine 3',5'-bis(diphosphate) + H2O → PPi + GDP  (cytosol)
   Genes: heg:HPGAM_04000

32. Allantoinase, EC 3.5.2.5
   (S)-(+)-allantoin + H2O → Allantoate + H+  (cytosol)
   Genes: elq:Ga0102493_11601

33. ATP:IDP phosphotransferase, EC 2.7.4.6
   IDP + ATP ⇌ ITP + ADP  (cytosol)
   Genes: hpj:jhp_0184

34. ATP:ADP phosphatransferase
   →
   Genes: hpj:jhp_0184 Closed in the default model.

35. Gdp Phosphotransferase, EC 2.7.4.6
   ATP + GDP ⇌ ADP + GTP  (cytosol)
   Genes: hpj:jhp_0184

36. Atp:Didp Phosphotransferase, EC 2.7.4.6
   dIDP + ATP ⇌ dITP + ADP  (cytosol)
   Genes: hpj:jhp_0184

37. 5'-Nucleotidase, EC 3.1.3.5
   H2O + AMP → Adenosine + Phosphate  (cytosol)
   Genes: tnr:Thena_1171 or heg:HPGAM_04800

38. Purine Nucleoside Phosphorylase, EC 2.4.2.1
   Phosphate + Adenosine ⇌ Adenine + Ribose 1-phosphate  (cytosol)
   Genes: hph:HPLT_05885 or gfo:GFO_1416

39. ADENPRIBOSYLTRAN-RXN, EC 2.4.2.7, 2.4.2.8
   Adenine + PRPP → PPi + AMP + H+  (cytosol)
   Genes: syf:Synpcc7942_2454 or hpy:HP0572

40. Deoxyadenosine:orthophosphate ribosyltransferase, EC 2.4.2.1
   Adenine + deoxyribose-1-phosphate → Phosphate + Deoxyadenosine  (cytosol)
   Genes: hph:HPLT_05885 or gfo:GFO_1416

41. Inosine:Phosphate Alpha-D-Ribosyltransferase, EC 2.4.2.1, 2.4.2.15
   HYXN + Ribose 1-phosphate → Phosphate + Inosine  (cytosol)
   Genes: hph:HPLT_05885 or gfo:GFO_1416

42. Xanthosine:Orthophosphate Ribosyltransferase, EC 2.4.2.-, 2.4.2.1
   XAN + Ribose 1-phosphate → Phosphate + Xanthosine  (cytosol)
   Genes: hph:HPLT_05885 or gfo:GFO_1416

43. Purine Nucleoside Phosphorylase, EC 2.4.2.1, 2.4.2.15
   Guanine + Ribose 1-phosphate → Phosphate + Guanosine  (cytosol)
   Genes: hph:HPLT_05885 or gfo:GFO_1416

44. 2'-Deoxyguanosine 5'-monophosphate phosphohydrolase, EC 3.1.3.5
   H2O + dGMP → Deoxyguanosine + Phosphate  (cytosol)
   Genes: tnr:Thena_1171 or hsd:SD1D_2073 or heg:HPGAM_04800

45. 2'-Deoxyadenosine 5'-monophosphate phosphohydrolase, EC 3.1.3.5
   dAMP + H2O → Deoxyadenosine + Phosphate  (cytosol)
   Genes: tnr:Thena_1171 or hsd:SD1D_2073 or heg:HPGAM_04800

46. Adenylokinase, EC 2.7.4.3
   ATP + AMP + H+ ⇌ 2 ADP  (cytosol)
   Genes: hpj:jhp_0561

47. Xmp:Pyrophosphate Phosphoribosyltransferase, EC 2.4.2.22, 2.4.2.8
   XAN + PRPP → PPi + H+ + XMP  (cytosol)
   Genes: hpj:jhp_0672

48. 2',3'-Cyclic GMP 3'-nucleotidohydrolase, EC 3.1.4.16
   2',3'-Cyclic GMP + H2O ⇌ Gp + H+  (cytosol)
   Genes: hpi:hp908_0114

49. 3'-nucleotidase (GMP), EC 3.1.3.6
   H2O + Gp → Phosphate + Guanosine  (cytosol)
   Genes: hpi:hp908_0114

50. 2',3'-Cyclic AMP 3'-nucleotidohydrolase, EC 3.1.4.16
   2',3'-Cyclic AMP + H2O ⇌ 3'-AMP + H+  (cytosol)
   Genes: hpi:hp908_0114

51. 3'-Adenosine monophosphate phosphohydrolase, EC 3.1.3.6
   H2O + 3'-AMP → Phosphate + Adenosine  (cytosol)
   Genes: hpi:hp908_0114

52. Deoxyguanosine:orthophosphate ribosyltransferase, EC 2.4.2.1, 2.4.2.4
   Guanine + deoxyribose-1-phosphate → Phosphate + Deoxyguanosine  (cytosol)
   Genes: hph:HPLT_05885 or gfo:GFO_1416

53. Deoxyinosine:orthophosphate ribosyltransferase, EC 2.4.2.1, 2.4.2.4
   HYXN + deoxyribose-1-phosphate → Deoxyinosine + Phosphate  (cytosol)
   Genes: hph:HPLT_05885 or gfo:GFO_1416

54. Phosphoribosylglycinamide Synthetase, EC 6.3.4.13
   5-Phosphoribosylamine + ATP + Glycine → GAR + ADP + Phosphate + H+  (cytosol)
   Genes: hpj:jhp_1140